A KEGG organism pathway
Organism: Campylobacter lari CCUG 22395 (Prokaryotes > Bacteria > Campylobacterota > Campylobacter)
Derived from the reference map by orthology, which does not show that the pathway is active here.

[Genes]
  UPTC4110_0753: aspartate racemase [K01779; EC 5.1.1.13]

[Compounds on the reference map, across all species]
L-Serine; Viomycin; Bleomycin B2; Microcystin LR; Gramicidin S; Pristinamycin IA; Mycosubtilin; Tyrocidine; Fengycin; Surfactin; Lichenysin D; Iturin A; Bacillomycin D; Syringomycin; Bacitracin A; Aminomalonyl-[acp]; Colibactin

Name of this pathway: Nonribosomal peptide structures - Campylobacter lari CCUG 22395
KEGG pathway clq01054
Class: Metabolism > Metabolism of terpenoids and polyketides
